One subsystem of YL58 (AGStecher/OMM12-Resource), a genome-scale metabolic model of Blautia producta: 12 reactions and 8 genes.

1. Acetyl-CoA carbon-dioxide ligase, EC 2.1.3.15
   Acetyl-CoA + carboxybiotin => Malonyl-CoA + BIOT  (cytosol)
   Genes: QQQ92466_1

2. Malonyl-CoA:[acyl-carrier-protein] S-malonyltransferase, EC 2.3.1.39
   Malonyl-CoA + ACP => CoA + Malonyl-acyl-carrierprotein-  (cytosol)
   Genes: QQQ91726_1 or QQQ92460_1
   KEGG R01626; MetaNetX MNXR101421

3. Octanoyl-[acyl-carrier protein]:malonyl-[acyl-carrier-protein] C-acyltransferase (decarboxylating), EC 2.3.1.179, 2.3.1.41
   H+ + Octanoyl-ACP + Malonyl-acyl-carrierprotein- => CO2 + 3-oxodecanoyl-acp + ACP  (cytosol)
   Genes: QQQ91726_1 or QQQ92462_1 or QQQ93855_1 or QQQ93861_1 or QQQ93883_1 or QQQ93919_1
   KEGG R04960; MetaNetX MNXR109251

4. acetyl-CoA:[acyl-carrier-protein] S-acetyltransferase, EC 2.3.1.180
   Acetyl-CoA + ACP <=> CoA + Acetyl-ACP  (cytosol)
   Genes: QQQ91726_1 or QQQ93855_1 or QQQ93861_1 or QQQ93883_1 or QQQ93919_1
   KEGG R01624; MetaNetX MNXR95376

5. Acyl-[acyl-carrier-protein]:malonyl-[acyl-carrier-protein] C-acyltransferase (decarboxylating), EC 2.3.1.179, 2.3.1.41
   H+ + Malonyl-acyl-carrierprotein- + Acetyl-ACP => CO2 + Acetoacetyl-ACP + ACP  (cytosol)
   Genes: QQQ91726_1 or QQQ92462_1 or QQQ93855_1 or QQQ93861_1 or QQQ93883_1 or QQQ93919_1
   KEGG R04355; MetaNetX MNXR100912

6. Tetradecanoyl-[acyl-carrier protein]:malonyl-[acyl-carrier-protein] C-acyltransferase (decarboxylating), EC 2.3.1.179, 2.3.1.41
   H+ + Myristoyl-ACP + Malonyl-acyl-carrierprotein- => CO2 + 3-oxohexadecanoyl-acp + ACP  (cytosol)
   Genes: QQQ91726_1 or QQQ92462_1 or QQQ93855_1 or QQQ93861_1 or QQQ93883_1 or QQQ93919_1
   KEGG R04968; MetaNetX MNXR109257

7. dodecanoyl-[acyl-carrier-protein]:malonyl-[acyl-carrier-protein] C-acyltransferase (decarboxylating), EC 2.3.1.179, 2.3.1.41
   H+ + Dodecanoyl-ACP + Malonyl-acyl-carrierprotein- => CO2 + 3-oxotetradecanoyl-acp + ACP  (cytosol)
   Genes: QQQ91726_1 or QQQ92462_1 or QQQ93855_1 or QQQ93861_1 or QQQ93883_1 or QQQ93919_1
   KEGG R04726; MetaNetX MNXR109082

8. butyryl-[acyl-carrier protein]:malonyl-[acyl-carrier-protein] C-acyltransferase (decarboxylating), EC 2.3.1.179, 2.3.1.41
   H+ + Butyryl-ACP + Malonyl-acyl-carrierprotein- => CO2 + 3-Oxohexanoyl-[acp] + ACP  (cytosol)
   Genes: QQQ91726_1 or QQQ92462_1 or QQQ93855_1 or QQQ93861_1 or QQQ93883_1 or QQQ93919_1
   KEGG R04952; MetaNetX MNXR109245

9. Decanoyl-[acyl-carrier protein]:malonyl-[acyl-carrier-protein] C-acyltransferase (decarboxylating), EC 2.3.1.179, 2.3.1.41
   H+ + Decanoyl-ACP + Malonyl-acyl-carrierprotein- => CO2 + 3-oxododecanoyl-acp + ACP  (cytosol)
   Genes: QQQ91726_1 or QQQ92462_1 or QQQ93855_1 or QQQ93861_1 or QQQ93883_1 or QQQ93919_1
   KEGG R04963; MetaNetX MNXR109254

10. hexanoyl-[acyl-carrier protein]:malonyl-[acyl-carrier-protein] C-acyltransferase (decarboxylating), EC 2.3.1.179, 2.3.1.41
   H+ + Hexanoyl-ACP + Malonyl-acyl-carrierprotein- => CO2 + 3-oxooctanoyl-acp + ACP  (cytosol)
   Genes: QQQ91726_1 or QQQ92462_1 or QQQ93855_1 or QQQ93861_1 or QQQ93883_1 or QQQ93919_1
   KEGG R04957; MetaNetX MNXR109248

11. beta-ketoacyl-ACP synthase (2), EC 2.3.1.180
   H+ + Acetyl-CoA + Malonyl-acyl-carrierprotein- => CO2 + CoA + Acetoacetyl-ACP  (cytosol)
   Genes: QQQ93855_1 or QQQ93861_1 or QQQ93883_1 or QQQ93919_1
   KEGG R10707; MetaNetX MNXR100913

12. Acetyl-CoA:carbon-dioxide ligase (ADP-forming), EC 2.1.3.15
   Acetyl-CoA + Carboxybiotin-carboxyl-carrier protein => Malonyl-CoA + Holo-[carboxylase]  (cytosol)
   Genes: QQQ92466_1
   KEGG R04386; MetaNetX MNXR95220

Subsystem: fatty acid biosynthesis initiation I